One subsystem of KBase model GCF_000757825.1, a genome-scale metabolic model of Cedecea neteri: 28 reactions and 34 genes.
The model file names no subsystems; reactions are grouped by the subsystem or pathway that their identifiers have in BiGG, VMH, KEGG or MetaCyc, so a group may be only a fragment of its pathway.

1. ATP:L-aspartate 4-phosphotransferase, EC 2.7.2.4
   ATP + L-Aspartate <=> ADP + 4-Phospho-L-aspartate  (cytosol)
   Genes: JT31_RS10865 and JT31_RS08910 and JT31_RS11650
   KEGG R00480

2. L-Aspartate-4-semialdehyde:NADP+ oxidoreductase (phosphorylating), EC 1.2.1.11
   NADPH + H+ + 4-Phospho-L-aspartate => NADP + Phosphate + L-Aspartate4-semialdehyde  (cytosol)
   Genes: JT31_RS13500
   KEGG R02291

3. L-Homoserine:NAD+ oxidoreductase, EC 1.1.1.3
   NAD + L-Homoserine <=> NADH + H+ + L-Aspartate4-semialdehyde  (cytosol)
   Genes: JT31_RS08910 and JT31_RS11650
   KEGG R01773

4. L-Homoserine:NADP+ oxidoreductase, EC 1.1.1.3
   NADP + L-Homoserine <=> NADPH + H+ + L-Aspartate4-semialdehyde  (cytosol)
   Genes: JT31_RS08910 and JT31_RS11650
   KEGG R01775

5. ATP:(R)-glycerate 3-phosphotransferase, EC 2.7.1.31
   ATP + Glycerate <=> ADP + H+ + 3-Phosphoglycerate  (cytosol)
   Genes: JT31_RS14430
   KEGG R01514

6. 3-Phospho-D-glycerate:NAD+ 2-oxidoreductase, EC 1.1.1.95
   NAD + 3-Phosphoglycerate <=> NADH + H+ + 3-Phosphonooxypyruvate  (cytosol)
   Genes: JT31_RS15700 and JT31_RS04650 and JT31_RS04655
   KEGG R01513

7. 3-Phosphoserine:2-oxoglutarate aminotransferase, EC 2.6.1.52
   2-Oxoglutarate + phosphoserine <=> L-Glutamate + 3-Phosphonooxypyruvate  (cytosol)
   Genes: JT31_RS05025
   KEGG R04173

8. Sarcosine:oxygen oxidoreductase (demethylating), EC 1.5.3.1
   H2O + O2 + Sarcosine => H2O2 + Glycine + Formaldehyde  (cytosol)
   Genes: JT31_RS07780
   KEGG R00610

9. 5,10-Methylenetetrahydrofolate:glycine hydroxymethyltransferase, EC 2.1.2.1
   H2O + Glycine + 5-10-Methylenetetrahydrofolate <=> L-Serine + Tetrahydrofolate  (cytosol)
   Genes: JT31_RS17285
   KEGG R00945

10. L-serine ammonia-lyase, EC 4.2.1.13, 4.3.1.17, 4.3.1.19
   L-Serine => NH3 + Pyruvate  (cytosol)
   Genes: JT31_RS16175 and JT31_RS21745
   KEGG R00220

11. L-Serine:pyruvate aminotransferase, EC 2.6.1.51
   Pyruvate + L-Serine <=> L-Alanine + Hydroxypyruvate  (cytosol)
   Genes: JT31_RS07935
   KEGG R00585

12. L-serine hydro-lyase [adding 1-C-(indol-3-yl)glycerol 3-phosphate; L-tryptophan and glyceraldehyde-3-phosphate-forming], EC 4.2.1.20
   L-Serine + Indoleglycerol phosphate => H2O + L-Tryptophan + Glyceraldehyde3-phosphate  (cytosol)
   Genes: JT31_RS22665 and JT31_RS22660
   KEGG R02722

13. S-aminomethyldihydrolipoylprotein:(6S)-tetrahydrofolate aminomethyltransferase (ammonia-forming), EC 2.1.2.10
   Tetrahydrofolate + S-Aminomethyldihydrolipoylprotein => NH3 + 5-10-Methylenetetrahydrofolate + Dihydrolipolprotein  (cytosol)
   Genes: JT31_RS15740 and JT31_RS15735
   KEGG R04125

14. dihydrolipoylprotein:NAD+ oxidoreductase, EC 1.8.1.4
   NAD + Dihydrolipolprotein <=> NADH + H+ + Lipoylprotein  (cytosol)
   Genes: (JT31_RS15745 and JT31_RS15740) or JT31_RS15740
   KEGG R03815

15. glycine:lipoylprotein oxidoreductase (decarboxylating and acceptor-aminomethylating), EC 1.4.4.2
   Glycine + H+ + Lipoylprotein => CO2 + S-Aminomethyldihydrolipoylprotein  (cytosol)
   Genes: JT31_RS15745
   KEGG R03425

16. L-threonine acetaldehyde-lyase (glycine-forming), EC 4.1.2.5
   L-Threonine <=> Glycine + Acetaldehyde  (cytosol)
   Genes: JT31_RS05190
   KEGG R00751

17. Acetyl-CoA:glycine C-acetyltransferase, EC 2.3.1.29
   Acetyl-CoA + Glycine <=> CoA + L-2-Amino-acetoacetate  (cytosol)
   Genes: JT31_RS11865
   KEGG R00371

18. L-Threonine:NAD+ oxidoreductase, EC 1.1.1.103
   NAD + L-Threonine <=> NADH + H+ + L-2-Amino-acetoacetate  (cytosol)
   Genes: JT31_RS11860
   KEGG R01465

19. Aminoacetone:oxygen oxidoreductase(deaminating)(flavin-containing), EC 1.4.3.21, 1.4.3.4
   H2O + O2 + Aminoacetone => NH3 + H2O2 + 2-Oxopropanal  (cytosol)
   Genes: JT31_RS00435
   KEGG R02529

20. ATP:L-homoserine O-phosphotransferase, EC 2.7.1.39
   ATP + L-Homoserine <=> ADP + H+ + O-Phospho-L-homoserine  (cytosol)
   Genes: JT31_RS08905
   KEGG R01771

21. O-phospho-L-homoserine phosphate-lyase (adding water;L-threonine-forming), EC 4.2.3.1, 4.2.99.2
   H2O + O-Phospho-L-homoserine => Phosphate + L-Threonine  (cytosol)
   Genes: JT31_RS08900
   KEGG R01466

22. L-threonine ammonia-lyase (2-oxobutanoate-forming), EC 4.3.1.19
   L-Threonine => NH3 + 2-Oxobutyrate  (cytosol)
   Genes: JT31_RS15655 or JT31_RS11495
   KEGG R00996

23. O-phospho-L-serine phosphohydrolase, EC 3.1.3.3
   H2O + phosphoserine => Phosphate + L-Serine  (cytosol)
   Genes: JT31_RS09005 and JT31_RS16455 and JT31_RS15280
   KEGG R00582

24. L-cystathionine cysteine-lyase (deaminating; 2-oxobutanoate-forming), EC 4.4.1.1
   H2O + Cystathionine => NH3 + L-Cysteine + 2-Oxobutyrate  (cytosol)
   Genes: JT31_RS00770
   KEGG R01001

25. D-serine ammonia-lyase, EC 4.3.1.18
   D-Serine => NH3 + Pyruvate  (cytosol)
   Genes: JT31_RS12900
   KEGG R00221

26. choline dehydrogenase, EC 1.1.1.1
   NAD + Choline <=> NADH + H+ + Betaine aldehyde  (cytosol)
   Genes: JT31_RS00940
   KEGG R08557

27. p-cumic alcohol:NAD+ oxidoreductase, EC 1.2.1.8
   H2O + NAD + Betaine aldehyde => NADH + 2 H+ + BET  (cytosol)
   Genes: JT31_RS00935
   KEGG R02565

28. p-Cumic alcohol:NADP+ oxidoreductase, EC 1.2.1.8
   H2O + NADP + Betaine aldehyde => NADPH + 2 H+ + BET  (cytosol)
   Genes: JT31_RS00935
   KEGG R02566

Subsystem: Glycine, serine and threonine metabolism